Model Exported from COBRA Toolbox (emilpaulitz/PCM): MetaCyc:chorismate biosynthesis from 3-dehydroquinate
Organism: an organism or community that the file does not name
5 reactions and 4 genes.

1. 3-dehydroquinate hydro-lyase (R03084), EC 4.2.1.10
   3-Dehydroquinate ⇌ H2O, water + 3-Dehydroshikimate  (chloroplast)
   Genes: ATShahdara_3G15580
   Rhea 21096, 21097; KEGG R03084; MetaNetX MNXR153359

2. shikimate:NADP+ 3-oxidoreductase (R02413), EC 1.1.1.25, 1.1.1.282
   Nicotinamide adenine dinucleotide phosphate - reduced + H+, proton + 3-Dehydroshikimate → Nicotinamide adenine dinucleotide phosphate + Shikimate  (chloroplast)
   Genes: ATShahdara_3G15580
   Rhea 17737, 17738; KEGG R02413; MetaNetX MNXR104378

3. SA kinase (SAK_h), EC 2.7.1.71
   Adenosine 5-triphosphate + Shikimate → Adenosine 5-diphosphate + H+, proton + Shikimate 3-phosphate  (chloroplast)
   Rhea 13121, 13122; KEGG R02412; MetaNetX MNXR104379

4. phosphoenolpyruvate:3-phosphoshikimate 5-O-(1-carboxyvinyl)-transferase (R03460), EC 2.5.1.19
   Phosphoenolpyruvate + Shikimate 3-phosphate ⇌ Orthophosphate + 5-Enolpyruvyl-shikimate-3-phosphate  (chloroplast)
   Genes: ATShahdara_1G44760 or ATShahdara_2G43290
   Rhea 21256, 21257; KEGG R03460; MetaNetX MNXR103226

5. 5-O-(1-Carboxyvinyl)-3-phosphoshikimate phosphate-lyase (chorismate-forming) (R01714), EC 4.2.3.5
   5-Enolpyruvyl-shikimate-3-phosphate → Orthophosphate + Chorismate  (chloroplast)
   Genes: ATShahdara_1G44750
   Rhea 21020, 21021; KEGG R01714; MetaNetX MNXR96709